One subsystem of AGORA2 Escherichia coli O104 H4 str 11 04080, a genome-scale metabolic model of Escherichia coli O104 H4 str 11 04080, version 2.01: 7 reactions and 6 genes.

1. carbamate hydro-lyase, EC 4.2.1.104
   Cyanate + Water → Carbamate  (cytosol)
   Genes: WP_000616241.1 or BAE59_RS14735

2. carbamate hydro-lyase, EC 4.2.1.104
   Carbamate + 2 proton ⇌ Carbon dioxide + Ammonium  (cytosol)
   Genes: BAE59_RS14735 or WP_000616241.1

3. Cyanate C-N-lyase
   Cyanate + proton + Bicarbonate ⇌ Carbamate + Carbon dioxide  (cytosol)
   Genes: BAE59_RS14735 or WP_000616241.1

4. NADH:hydroxylamine oxidoreductase
   Water + Nicotinamide adenine dinucleotide + Ammonium ⇌ 2 proton + Hydroxylamine + Nicotinamide adenine dinucleotide - reduced  (cytosol)
   Genes: WP_000458817.1 or BAE59_RS19625

5. nitric oxide dioxygenase, EC 1.14.12.17
   Nicotinamide adenine dinucleotide - reduced + 2 Nitric oxide + 2 O2 → proton + Nicotinamide adenine dinucleotide + 2 Nitrate  (cytosol)
   Genes: 1240776.3.5374_88.peg

6. nitric oxide dioxygenase, EC 1.14.12.17
   Nicotinamide adenine dinucleotide phosphate - reduced + 2 Nitric oxide + 2 O2 → proton + Nicotinamide adenine dinucleotide phosphate + 2 Nitrate  (cytosol)
   Genes: 1240776.3.5374_88.peg

7. Ureidoglycolate hydrolase, EC 3.5.3.19
   Water + 2 proton + (-)-Ureidoglycolate → Carbon dioxide + glyoxylate + 2 Ammonium  (cytosol)
   Genes: BAE59_RS15560

Subsystem: Nitrogen metabolism